Phosphoglycerolipid metabolism in an organism or community that the file does not name (part 2 of 4)
Subsystem of bigg_universe (cdanielmachado/carveme), a genome-scale metabolic model of an organism or community that the file does not name. It holds 606 reactions.
The model file names no subsystems; reactions are grouped by the subsystem or pathway that their identifiers have in BiGG, VMH, KEGG or MetaCyc, so a group may be only a fragment of its pathway.

164. 1-9-Octadecenoyl-sn-glycerol-3-phosphate O-acyltransferase (16:0) (ACP Substrate)
   1-octadec-9-enoyl-sn-glycerol 3-phosphate + Palmitoyl-ACP (n-C16:0ACP) ⇌ Acyl carrier protein + 1-(9Z)-octadecenoyl,2-hexadecanoyl-sn-glycerol 3-phosphate  (cytosol)

165. Glycerol-3-phosphate: acyl-ACP acyltransferase (18:1(9Z))
   Glycerol 3-phosphate + Cis-octadec-9-enoyl-[acyl-carrier protein] ((9Z)-n-C18:1) ⇌ 1-octadec-9-enoyl-sn-glycerol 3-phosphate + Acyl carrier protein  (cytosol)

166. 1-9-Octadecenoyl-sn-glycerol-3-phosphate O-acyltransferase (C22:6(4Z,7Z,10Z,13Z,16Z,19Z)) (CoA Substrate)
   1-octadec-9-enoyl-sn-glycerol 3-phosphate + Cervonyl coenzyme A ⇌ Coenzyme A + 1-9-octadecenoyl-2-4,7,10,13,16,19-docosahexaenoyl-sn-glycerol-3-phosphate  (cytosol)

167. Diacylglycerol kinase(18:1(9Z)/22:6(4Z,7Z,10Z,13Z,16Z,19Z))
   1,2-Diacyl-sn-glycerol(18:1(9Z)/22:6(4Z,7Z,10Z,13Z,16Z,19Z)) + ATP ⇌ ADP + H+ + 1-9-octadecenoyl-2-4,7,10,13,16,19-docosahexaenoyl-sn-glycerol-3-phosphate  (cytosol)

168. Phosphatidate phosphatase (18:1(9Z)/22:6(4Z,7Z,10Z,13Z,16Z,19Z))
   H2O + 1-9-octadecenoyl-2-4,7,10,13,16,19-docosahexaenoyl-sn-glycerol-3-phosphate ⇌ 1,2-Diacyl-sn-glycerol(18:1(9Z)/22:6(4Z,7Z,10Z,13Z,16Z,19Z)) + Phosphate  (cytosol)

169. CDP-choline: diacylglycerol choline phosphotransferase (18:1(9Z)/22:6(4Z,7Z,10Z,13Z,16Z,19Z))
   1,2-Diacyl-sn-glycerol(18:1(9Z)/22:6(4Z,7Z,10Z,13Z,16Z,19Z)) + CDPcholine ⇌ CMP + H+ + Phosphatidylcholine(18:1(9Z)/22:6(4Z,7Z,10Z,13Z,16Z,19Z))  (cytosol)

170. 2-lysophosphatidylcholine O-acyl transferase (18:1(9Z)/22:6(4Z,7Z,10Z,13Z,16Z,19Z))
   1-18:1(9Z)-2-lysophosphatidylcholine + Cervonyl coenzyme A ⇌ Coenzyme A + Phosphatidylcholine(18:1(9Z)/22:6(4Z,7Z,10Z,13Z,16Z,19Z))  (cytosol)

171. CDP-ethanolamine: diacylglycerol ethanolamine phosphotransferase (18:1(9Z)/22:6(4Z,7Z,10Z,13Z,16Z,19Z))
   1,2-Diacyl-sn-glycerol(18:1(9Z)/22:6(4Z,7Z,10Z,13Z,16Z,19Z)) + CDPethanolamine ⇌ CMP + H+ + Phosphatidylethanolamine(18:1(9Z)/22:6(4Z,7Z,10Z,13Z,16Z,19Z))  (cytosol)

172. 2-lysophosphatidylethanolamine O-acyl transferase (18:1(9Z)/22:6(4Z,7Z,10Z,13Z,16Z,19Z))
   1-Acyl-sn-glycero-3-phosphoethanolamine (n-C18:1) + Cervonyl coenzyme A ⇌ Coenzyme A + Phosphatidylethanolamine(18:1(9Z)/22:6(4Z,7Z,10Z,13Z,16Z,19Z))  (cytosol)

173. 1-9-Octadecenoyl-sn-glycerol-3-phosphate O-acyltransferase (C20:5(5Z,8Z,11Z,14Z,17Z)) (CoA Substrate)
   1-octadec-9-enoyl-sn-glycerol 3-phosphate + Timnodonyl coenzyme A ⇌ Coenzyme A + 1-9-octadecenoyl-2-5,8,11,14,17-eicosapentaenoyl-sn-glycerol-3-phosphate  (cytosol)

174. Diacylglycerol kinase(18:1(9Z)/20:5(5Z,8Z,11Z,14Z,17Z))
   1,2-Diacyl-sn-glycerol(18:1(9Z)/20:5(5Z,8Z,11Z,14Z,17Z)) + ATP ⇌ ADP + H+ + 1-9-octadecenoyl-2-5,8,11,14,17-eicosapentaenoyl-sn-glycerol-3-phosphate  (cytosol)

175. Phosphatidate phosphatase (18:1(9Z)/20:5(5Z,8Z,11Z,14Z,17Z))
   H2O + 1-9-octadecenoyl-2-5,8,11,14,17-eicosapentaenoyl-sn-glycerol-3-phosphate ⇌ 1,2-Diacyl-sn-glycerol(18:1(9Z)/20:5(5Z,8Z,11Z,14Z,17Z)) + Phosphate  (cytosol)

176. CDP-choline: diacylglycerol choline phosphotransferase (18:1(9Z)/20:5(5Z,8Z,11Z,14Z,17Z))
   1,2-Diacyl-sn-glycerol(18:1(9Z)/20:5(5Z,8Z,11Z,14Z,17Z)) + CDPcholine ⇌ CMP + H+ + Phosphatidylcholine(18:1(9Z)/20:5(5Z,8Z,11Z,14Z,17Z))  (cytosol)

177. 2-lysophosphatidylcholine O-acyl transferase (18:1(9Z)/20:5(5Z,8Z,11Z,14Z,17Z))
   1-18:1(9Z)-2-lysophosphatidylcholine + Timnodonyl coenzyme A ⇌ Coenzyme A + Phosphatidylcholine(18:1(9Z)/20:5(5Z,8Z,11Z,14Z,17Z))  (cytosol)

178. CDP-ethanolamine: diacylglycerol ethanolamine phosphotransferase (18:1(9Z)/20:5(5Z,8Z,11Z,14Z,17Z))
   1,2-Diacyl-sn-glycerol(18:1(9Z)/20:5(5Z,8Z,11Z,14Z,17Z)) + CDPethanolamine ⇌ CMP + H+ + Phosphatidylethanolamine(18:1(9Z)/20:5(5Z,8Z,11Z,14Z,17Z))  (cytosol)

179. 2-lysophosphatidylethanolamine O-acyl transferase (18:1(9Z)/20:5(5Z,8Z,11Z,14Z,17Z))
   1-Acyl-sn-glycero-3-phosphoethanolamine (n-C18:1) + Timnodonyl coenzyme A ⇌ Coenzyme A + Phosphatidylethanolamine(18:1(9Z)/20:5(5Z,8Z,11Z,14Z,17Z))  (cytosol)

180. 1-9-Octadecenoyl-sn-glycerol-3-phosphate O-acyltransferase (C16:1(9Z)) (CoA Substrate)
   1-octadec-9-enoyl-sn-glycerol 3-phosphate + Hexadecenoyl-CoA (n-C16:1CoA) ⇌ Coenzyme A + 1-(9Z)-octadecenoyl,2-(9Z)-hexadecenoyl-sn-glycerol 3-phosphate  (cytosol)

181. Diacylglycerol kinase(18:1(9Z)/16:1(9Z))
   1,2-Diacyl-sn-glycerol (1-(9Z)-octadecenoyl,2-(9Z)-hexadecenoyl, 18:1(9Z)/16:1(9Z)) + ATP ⇌ ADP + H+ + 1-(9Z)-octadecenoyl,2-(9Z)-hexadecenoyl-sn-glycerol 3-phosphate  (cytosol)

182. Phosphatidate phosphatase(18:1(9Z)/16:1(9Z))
   H2O + 1-(9Z)-octadecenoyl,2-(9Z)-hexadecenoyl-sn-glycerol 3-phosphate ⇌ 1,2-Diacyl-sn-glycerol (1-(9Z)-octadecenoyl,2-(9Z)-hexadecenoyl, 18:1(9Z)/16:1(9Z)) + Phosphate  (cytosol)

183. CDP-choline: diacylglycerol choline phosphotransferase (18:1(9Z)/16:1(9Z))
   1,2-Diacyl-sn-glycerol (1-(9Z)-octadecenoyl,2-(9Z)-hexadecenoyl, 18:1(9Z)/16:1(9Z)) + CDPcholine ⇌ CMP + H+ + Phosphatidylcholine(18:1(9Z)/16:1(9Z))  (cytosol)

184. 2-lysophosphatidylcholine O-acyl transferase (18:1(9Z)/16:1(9Z))
   1-18:1(9Z)-2-lysophosphatidylcholine + Hexadecenoyl-CoA (n-C16:1CoA) ⇌ Coenzyme A + Phosphatidylcholine(18:1(9Z)/16:1(9Z))  (cytosol)

185. CDP-ethanolamine: diacylglycerol ethanolamine phosphotransferase (18:1(9Z)/16:1(9Z))
   1,2-Diacyl-sn-glycerol (1-(9Z)-octadecenoyl,2-(9Z)-hexadecenoyl, 18:1(9Z)/16:1(9Z)) + CDPethanolamine ⇌ CMP + H+ + Phosphatidylethanolamine(18:1(9Z)/16:1(9Z))  (cytosol)

186. 2-lysophosphatidylethanolamine O-acyl transferase (18:1(9Z)/16:1(9Z))
   1-Acyl-sn-glycero-3-phosphoethanolamine (n-C18:1) + Hexadecenoyl-CoA (n-C16:1CoA) ⇌ Coenzyme A + Phosphatidylethanolamine(18:1(9Z)/16:1(9Z))  (cytosol)

187. 1-9-Octadecenoyl-sn-glycerol-3-phosphate O-acyltransferase (C14:0) (CoA Substrate)
   1-octadec-9-enoyl-sn-glycerol 3-phosphate + Tetradecanoyl-CoA (n-C14:0CoA) ⇌ Coenzyme A + 1-9-octadecenoyl-2-tetradecanoyl-sn-glycerol-3-phosphate  (cytosol)

188. Diacylglycerol kinase(18:1(9Z)/14:0)
   1,2-Diacyl-sn-glycerol(18:1(9Z)/14:0) + ATP ⇌ ADP + H+ + 1-9-octadecenoyl-2-tetradecanoyl-sn-glycerol-3-phosphate  (cytosol)

189. Phosphatidate phosphatase (18:1(9Z)/14:0)
   H2O + 1-9-octadecenoyl-2-tetradecanoyl-sn-glycerol-3-phosphate ⇌ 1,2-Diacyl-sn-glycerol(18:1(9Z)/14:0) + Phosphate  (cytosol)

190. CDP-choline: diacylglycerol choline phosphotransferase (18:1(9Z)/14:0)
   1,2-Diacyl-sn-glycerol(18:1(9Z)/14:0) + CDPcholine ⇌ CMP + H+ + Phosphatidylcholine(18:1(9Z)/14:0)  (cytosol)

191. 2-lysophosphatidylcholine O-acyl transferase (18:1(9Z)/14:0)
   1-18:1(9Z)-2-lysophosphatidylcholine + Tetradecanoyl-CoA (n-C14:0CoA) ⇌ Coenzyme A + Phosphatidylcholine(18:1(9Z)/14:0)  (cytosol)

192. CDP-ethanolamine: diacylglycerol ethanolamine phosphotransferase (18:1(9Z)/14:0)
   1,2-Diacyl-sn-glycerol(18:1(9Z)/14:0) + CDPethanolamine ⇌ CMP + H+ + Phosphatidylethanolamine(18:1(9Z)/14:0)  (cytosol)

193. 2-lysophosphatidylethanolamine O-acyl transferase (18:1(9Z)/14:0)
   1-Acyl-sn-glycero-3-phosphoethanolamine (n-C18:1) + Tetradecanoyl-CoA (n-C14:0CoA) ⇌ Coenzyme A + Phosphatidylethanolamine(18:1(9Z)/14:0)  (cytosol)

194. 1-9-Octadecenoyl-sn-glycerol-3-phosphate O-acyltransferase (C18:0) (CoA Substrate)
   1-octadec-9-enoyl-sn-glycerol 3-phosphate + Octadecanoyl-coa ⇌ Coenzyme A + 1-9-octadecenoyl-2-octadecanoyl-sn-glycerol-3-phosphate  (cytosol)

195. Diacylglycerol kinase(18:1(9Z)/18:0)
   1,2-Diacyl-sn-glycerol(18:1(9Z)/18:0) + ATP ⇌ ADP + H+ + 1-9-octadecenoyl-2-octadecanoyl-sn-glycerol-3-phosphate  (cytosol)

196. Phosphatidate phosphatase (18:1(9Z)/18:0)
   H2O + 1-9-octadecenoyl-2-octadecanoyl-sn-glycerol-3-phosphate ⇌ 1,2-Diacyl-sn-glycerol(18:1(9Z)/18:0) + Phosphate  (cytosol)

197. CDP-choline: diacylglycerol choline phosphotransferase (18:1(9Z)/18:0)
   1,2-Diacyl-sn-glycerol(18:1(9Z)/18:0) + CDPcholine ⇌ CMP + H+ + Phosphatidylcholine(18:1(9Z)/18:0)  (cytosol)

198. 2-lysophosphatidylcholine O-acyl transferase (18:1(9Z)/18:0)
   1-18:1(9Z)-2-lysophosphatidylcholine + Octadecanoyl-coa ⇌ Coenzyme A + Phosphatidylcholine(18:1(9Z)/18:0)  (cytosol)

199. CDP-ethanolamine: diacylglycerol ethanolamine phosphotransferase (18:1(9Z)/18:0)
   1,2-Diacyl-sn-glycerol(18:1(9Z)/18:0) + CDPethanolamine ⇌ CMP + H+ + Phosphatidylethanolamine(18:1(9Z)/18:0)  (cytosol)

200. 2-lysophosphatidylethanolamine O-acyl transferase (18:1(9Z)/18:0)
   1-Acyl-sn-glycero-3-phosphoethanolamine (n-C18:1) + Octadecanoyl-coa ⇌ Coenzyme A + Phosphatidylethanolamine(18:1(9Z)/18:0)  (cytosol)

201. Glycerol-3-phosphate: acyl-coa acyltransferase C18:1(9Z)
   Glycerol 3-phosphate + Octadecenoyl-CoA (n-C18:1CoA) ⇌ 1-octadec-9-enoyl-sn-glycerol 3-phosphate + Coenzyme A  (cytosol)

202. CDP-diacylglycerol synthase (18:1(9Z)/16:0)
   CTP + H+ + 1-(9Z)-octadecenoyl,2-hexadecanoyl-sn-glycerol 3-phosphate ⇌ CDP-1-(11Z)-octadecenoyl,2-hexadecanoyl-sn-glycerol + Diphosphate  (cytosol)

203. Phosphatidylglycerol phosphate synthetase (18:1(9Z)/16:0)
   CDP-1-(11Z)-octadecenoyl,2-hexadecanoyl-sn-glycerol + Glycerol 3-phosphate ⇌ CMP + H+ + Phosphatidylglycerophosphate (1-(9Z)-octadecenoyl,2-hexadecanoyl, 18:1(9Z)/16:0)  (cytosol)

204. Phosphatidylglycerol phosphate phosphatase (18:1(9Z)/16:0)
   H2O + Phosphatidylglycerophosphate (1-(9Z)-octadecenoyl,2-hexadecanoyl, 18:1(9Z)/16:0) ⇌ Phosphatidylglycerol (1-(9Z)-octadecenoyl,2-hexadecanoyl, 18:1(9Z)/16:0) + Phosphate  (cytosol)

205. Diacylglycerol kinase(18:1(9Z)/16:0)
   1,2-Diacyl-sn-glycerol (1-(9Z)-octadecenoyl,2-hexadecanoyl, 18:1(9Z)/16:0) + ATP ⇌ ADP + H+ + 1-(9Z)-octadecenoyl,2-hexadecanoyl-sn-glycerol 3-phosphate  (cytosol)

206. Phosphatidate phosphatase(18:1(9Z)/16:0)
   H2O + 1-(9Z)-octadecenoyl,2-hexadecanoyl-sn-glycerol 3-phosphate ⇌ 1,2-Diacyl-sn-glycerol (1-(9Z)-octadecenoyl,2-hexadecanoyl, 18:1(9Z)/16:0) + Phosphate  (cytosol)

207. CDP-choline: diacylglycerol choline phosphotransferase (18:1(9Z)/16:0)
   1,2-Diacyl-sn-glycerol (1-(9Z)-octadecenoyl,2-hexadecanoyl, 18:1(9Z)/16:0) + CDPcholine ⇌ CMP + H+ + Phosphatidylcholine(18:1(9Z)/16:0)  (cytosol)

208. 2-lysophosphatidylcholine O-acyl transferase (18:1(9Z)/16:0)
   1-18:1(9Z)-2-lysophosphatidylcholine + Palmitoyl-CoA (n-C16:0CoA) ⇌ Coenzyme A + Phosphatidylcholine(18:1(9Z)/16:0)  (cytosol)

209. CDP-ethanolamine: diacylglycerol ethanolamine phosphotransferase (18:1(9Z)/16:0)
   1,2-Diacyl-sn-glycerol (1-(9Z)-octadecenoyl,2-hexadecanoyl, 18:1(9Z)/16:0) + CDPethanolamine ⇌ CMP + H+ + Phosphatidylethanolamine(18:1(9Z)/16:0)  (cytosol)

210. 2-lysophosphatidylethanolamine O-acyl transferase (18:1(9Z)/16:0)
   1-Acyl-sn-glycero-3-phosphoethanolamine (n-C18:1) + Palmitoyl-CoA (n-C16:0CoA) ⇌ Coenzyme A + Phosphatidylethanolamine(18:1(9Z)/16:0)  (cytosol)

211. 1-9-Hexadecenoyl-sn-glycerol-3-phosphate O-acyltransferase (C16:0) (CoA Substrate)
   1-hexadec-9-enoyl-sn-glycerol 3-phosphate + Palmitoyl-CoA (n-C16:0CoA) ⇌ Coenzyme A + 1-9-Hexadecenoyl-2-Hexadecanoyl-sn-glycerol-3-phosphate  (cytosol)

212. CDP-diacylglycerol synthase(16:1(9Z)/16:0)
   CTP + H+ + 1-9-Hexadecenoyl-2-Hexadecanoyl-sn-glycerol-3-phosphate ⇌ CDP-1,2-diacyl-sn-glycerol(16:1(9Z)/16:0) + Diphosphate  (cytosol)

213. CDP-diacylglycerol: myo-inositol 3-phosphatidyl transferase (16:1(9Z)/16:0)
   CDP-1,2-diacyl-sn-glycerol(16:1(9Z)/16:0) + Myo-Inositol ⇌ CMP + H+ + Phosphatidylinositol(16:1(9Z)/16:0)  (cytosol)

214. Diacylglycerol kinase(16:1(9Z)/16:0)
   1,2-Diacyl-sn-glycerol(16:1(9Z)/16:0) + ATP ⇌ ADP + H+ + 1-9-Hexadecenoyl-2-Hexadecanoyl-sn-glycerol-3-phosphate  (cytosol)

215. Phosphatidate phosphatase(16:1(9Z)/16:0)
   H2O + 1-9-Hexadecenoyl-2-Hexadecanoyl-sn-glycerol-3-phosphate ⇌ 1,2-Diacyl-sn-glycerol(16:1(9Z)/16:0) + Phosphate  (cytosol)

216. CDP-choline: diacylglycerol choline phosphotransferase (16:1(9Z)/16:0)
   1,2-Diacyl-sn-glycerol(16:1(9Z)/16:0) + CDPcholine ⇌ CMP + H+ + Phosphatidylcholine(16:1(9Z)/16:0)  (cytosol)

217. 2-lysophosphatidylcholine O-acyl transferase (16:1(9Z)/16:0)
   1-16:1(9Z)-2-lysophosphatidylcholine + Palmitoyl-CoA (n-C16:0CoA) ⇌ Coenzyme A + Phosphatidylcholine(16:1(9Z)/16:0)  (cytosol)

218. CDP-ethanolamine: diacylglycerol ethanolamine phosphotransferase (16:1(9Z)/16:0)
   1,2-Diacyl-sn-glycerol(16:1(9Z)/16:0) + CDPethanolamine ⇌ CMP + H+ + Phosphatidylethanolamine(16:1(9Z)/16:0)  (cytosol)

219. 2-lysophosphatidylethanolamine O-acyl transferase (16:1(9Z)/16:0)
   1-Acyl-sn-glycero-3-phosphoethanolamine (n-C16:1) + Palmitoyl-CoA (n-C16:0CoA) ⇌ Coenzyme A + Phosphatidylethanolamine(16:1(9Z)/16:0)  (cytosol)

220. 1-9-Hexadecenoyl-sn-glycerol-3-phosphate O-acyltransferase (C22:6(4Z,7Z,10Z,13Z,16Z,19Z)) (CoA Substrate)
   1-hexadec-9-enoyl-sn-glycerol 3-phosphate + Cervonyl coenzyme A ⇌ Coenzyme A + 1-9-hexadecenoyl-2-4,7,10,13,16,19-docosahexaenoyl-sn-glycerol-3-phosphate  (cytosol)

221. Diacylglycerol kinase(16:1(9Z)/22:6(4Z,7Z,10Z,13Z,16Z,19Z))
   1,2-Diacyl-sn-glycerol(16:1(9Z)/22:6(4Z,7Z,10Z,13Z,16Z,19Z)) + ATP ⇌ ADP + H+ + 1-9-hexadecenoyl-2-4,7,10,13,16,19-docosahexaenoyl-sn-glycerol-3-phosphate  (cytosol)

222. Phosphatidate phosphatase (16:1(9Z)/22:6(4Z,7Z,10Z,13Z,16Z,19Z))
   H2O + 1-9-hexadecenoyl-2-4,7,10,13,16,19-docosahexaenoyl-sn-glycerol-3-phosphate ⇌ 1,2-Diacyl-sn-glycerol(16:1(9Z)/22:6(4Z,7Z,10Z,13Z,16Z,19Z)) + Phosphate  (cytosol)

223. CDP-choline: diacylglycerol choline phosphotransferase (16:1(9Z)/22:6(4Z,7Z,10Z,13Z,16Z,19Z))
   1,2-Diacyl-sn-glycerol(16:1(9Z)/22:6(4Z,7Z,10Z,13Z,16Z,19Z)) + CDPcholine ⇌ CMP + H+ + Phosphatidylcholine(16:1(9Z)/22:6(4Z,7Z,10Z,13Z,16Z,19Z))  (cytosol)

224. 2-lysophosphatidylcholine O-acyl transferase (16:1(9Z)/22:6(4Z,7Z,10Z,13Z,16Z,19Z))
   1-16:1(9Z)-2-lysophosphatidylcholine + Cervonyl coenzyme A ⇌ Coenzyme A + Phosphatidylcholine(16:1(9Z)/22:6(4Z,7Z,10Z,13Z,16Z,19Z))  (cytosol)

225. CDP-ethanolamine: diacylglycerol ethanolamine phosphotransferase (16:1(9Z)/22:6(4Z,7Z,10Z,13Z,16Z,19Z))
   1,2-Diacyl-sn-glycerol(16:1(9Z)/22:6(4Z,7Z,10Z,13Z,16Z,19Z)) + CDPethanolamine ⇌ CMP + H+ + Phosphatidylethanolamine(16:1(9Z)/22:6(4Z,7Z,10Z,13Z,16Z,19Z))  (cytosol)

226. 2-lysophosphatidylethanolamine O-acyl transferase (16:1(9Z)/22:6(4Z,7Z,10Z,13Z,16Z,19Z))
   1-Acyl-sn-glycero-3-phosphoethanolamine (n-C16:1) + Cervonyl coenzyme A ⇌ Coenzyme A + Phosphatidylethanolamine(16:1(9Z)/22:6(4Z,7Z,10Z,13Z,16Z,19Z))  (cytosol)

227. 1-9-Hexadecenoyl-sn-glycerol-3-phosphate O-acyltransferase (C20:5(5Z,8Z,11Z,14Z,17Z)) (CoA Substrate)
   1-hexadec-9-enoyl-sn-glycerol 3-phosphate + Timnodonyl coenzyme A ⇌ Coenzyme A + 1-9-hexadecenoyl-2-5,8,11,14,17-eicosapentaenoyl-sn-glycerol-3-phosphate  (cytosol)

228. CDP-diacylglycerol synthase(16:1(9Z)/20:5(5Z,8Z,11Z,14Z,17Z))
   CTP + H+ + 1-9-hexadecenoyl-2-5,8,11,14,17-eicosapentaenoyl-sn-glycerol-3-phosphate ⇌ CDP-1,2-diacyl-sn-glycerol(16:1(9Z)/20:5(5Z,8Z,11Z,14Z,17Z)) + Diphosphate  (cytosol)

229. CDP-diacylglycerol: myo-inositol 3-phosphatidyl transferase (16:1(9Z)/20:5(5Z,8Z,11Z,14Z,17Z))
   CDP-1,2-diacyl-sn-glycerol(16:1(9Z)/20:5(5Z,8Z,11Z,14Z,17Z)) + Myo-Inositol ⇌ CMP + H+ + Phosphatidylinositol(16:1(9Z)/20:5(5Z,8Z,11Z,14Z,17Z))  (cytosol)

230. Diacylglycerol kinase(16:1(9Z)/20:5(5Z,8Z,11Z,14Z,17Z))
   1,2-Diacyl-sn-glycerol(16:1(9Z)/20:5(5Z,8Z,11Z,14Z,17Z)) + ATP ⇌ ADP + H+ + 1-9-hexadecenoyl-2-5,8,11,14,17-eicosapentaenoyl-sn-glycerol-3-phosphate  (cytosol)

231. Phosphatidate phosphatase (16:1(9Z)/20:5(5Z,8Z,11Z,14Z,17Z))
   H2O + 1-9-hexadecenoyl-2-5,8,11,14,17-eicosapentaenoyl-sn-glycerol-3-phosphate ⇌ 1,2-Diacyl-sn-glycerol(16:1(9Z)/20:5(5Z,8Z,11Z,14Z,17Z)) + Phosphate  (cytosol)

232. CDP-choline: diacylglycerol choline phosphotransferase (16:1(9Z)/20:5(5Z,8Z,11Z,14Z,17Z))
   1,2-Diacyl-sn-glycerol(16:1(9Z)/20:5(5Z,8Z,11Z,14Z,17Z)) + CDPcholine ⇌ CMP + H+ + Phosphatidylcholine(16:1(9Z)/20:5(5Z,8Z,11Z,14Z,17Z))  (cytosol)

233. 2-lysophosphatidylcholine O-acyl transferase (16:1(9Z)/20:5(5Z,8Z,11Z,14Z,17Z))
   1-16:1(9Z)-2-lysophosphatidylcholine + Timnodonyl coenzyme A ⇌ Coenzyme A + Phosphatidylcholine(16:1(9Z)/20:5(5Z,8Z,11Z,14Z,17Z))  (cytosol)

234. CDP-ethanolamine: diacylglycerol ethanolamine phosphotransferase (16:1(9Z)/20:5(5Z,8Z,11Z,14Z,17Z))
   1,2-Diacyl-sn-glycerol(16:1(9Z)/20:5(5Z,8Z,11Z,14Z,17Z)) + CDPethanolamine ⇌ CMP + H+ + Phosphatidylethanolamine(16:1(9Z)/20:5(5Z,8Z,11Z,14Z,17Z))  (cytosol)

235. 2-lysophosphatidylethanolamine O-acyl transferase (16:1(9Z)/20:5(5Z,8Z,11Z,14Z,17Z))
   1-Acyl-sn-glycero-3-phosphoethanolamine (n-C16:1) + Timnodonyl coenzyme A ⇌ Coenzyme A + Phosphatidylethanolamine(16:1(9Z)/20:5(5Z,8Z,11Z,14Z,17Z))  (cytosol)

236. 1-9-Hexadecenoyl-sn-glycerol-3-phosphate O-acyltransferase (C16:1(9Z)) (CoA Substrate)
   1-hexadec-9-enoyl-sn-glycerol 3-phosphate + Hexadecenoyl-CoA (n-C16:1CoA) ⇌ Coenzyme A + 1,2-dihexadec-9-enoyl-sn-glycerol 3-phosphate  (cytosol)

237. CDP-diacylglycerol synthase(16:1(9Z)/16:1(9Z))
   CTP + H+ + 1,2-dihexadec-9-enoyl-sn-glycerol 3-phosphate ⇌ CDP-1,2-diacyl-sn-glycerol(16:1(9Z)/16:1(9Z)) + Diphosphate  (cytosol)

238. CDP-diacylglycerol: myo-inositol 3-phosphatidyl transferase (16:1(9Z)/16:1(9Z))
   CDP-1,2-diacyl-sn-glycerol(16:1(9Z)/16:1(9Z)) + Myo-Inositol ⇌ CMP + H+ + Phosphatidylinositol(16:1(9Z)/16:1(9Z))  (cytosol)

239. 1-9-Hexadecenoyl-sn-glycerol-3-phosphate O-acyltransferase (C14:0) (CoA Substrate)
   1-hexadec-9-enoyl-sn-glycerol 3-phosphate + Tetradecanoyl-CoA (n-C14:0CoA) ⇌ Coenzyme A + 1-9-hexadecenoyl-2-tetradecanoyl-sn-glycerol-3-phosphate  (cytosol)

240. Diacylglycerol kinase(16:1(9Z)/14:0)
   1,2-Diacyl-sn-glycerol(16:1(9Z)/14:0) + ATP ⇌ ADP + H+ + 1-9-hexadecenoyl-2-tetradecanoyl-sn-glycerol-3-phosphate  (cytosol)

241. Phosphatidate phosphatase (16:1(9Z)/14:0)
   H2O + 1-9-hexadecenoyl-2-tetradecanoyl-sn-glycerol-3-phosphate ⇌ 1,2-Diacyl-sn-glycerol(16:1(9Z)/14:0) + Phosphate  (cytosol)

242. CDP-choline: diacylglycerol choline phosphotransferase (16:1(9Z)/14:0)
   1,2-Diacyl-sn-glycerol(16:1(9Z)/14:0) + CDPcholine ⇌ CMP + H+ + Phosphatidylcholine(16:1(9Z)/14:0)  (cytosol)

243. 2-lysophosphatidylcholine O-acyl transferase (16:1(9Z)/14:0)
   1-16:1(9Z)-2-lysophosphatidylcholine + Tetradecanoyl-CoA (n-C14:0CoA) ⇌ Coenzyme A + Phosphatidylcholine(16:1(9Z)/14:0)  (cytosol)

244. CDP-ethanolamine: diacylglycerol ethanolamine phosphotransferase (16:1(9Z)/14:0)
   1,2-Diacyl-sn-glycerol(16:1(9Z)/14:0) + CDPethanolamine ⇌ CMP + H+ + Phosphatidylethanolamine(16:1(9Z)/14:0)  (cytosol)

245. 2-lysophosphatidylethanolamine O-acyl transferase (16:1(9Z)/14:0)
   1-Acyl-sn-glycero-3-phosphoethanolamine (n-C16:1) + Tetradecanoyl-CoA (n-C14:0CoA) ⇌ Coenzyme A + Phosphatidylethanolamine(16:1(9Z)/14:0)  (cytosol)

246. 1-9-Hexadecenoyl-sn-glycerol-3-phosphate O-acyltransferase (C18:1(9Z)) (CoA Substrate)
   1-hexadec-9-enoyl-sn-glycerol 3-phosphate + Octadecenoyl-CoA (n-C18:1CoA) ⇌ Coenzyme A + 1-9-hexadecenoyl-2-9-octadecenoyl-sn-glycerol-3-phosphate  (cytosol)

247. Diacylglycerol kinase(16:1(9Z)/18:1(9Z))
   1,2-Diacyl-sn-glycerol(16:1(9Z)/18:1(9Z)) + ATP ⇌ ADP + H+ + 1-9-hexadecenoyl-2-9-octadecenoyl-sn-glycerol-3-phosphate  (cytosol)

248. Phosphatidate phosphatase (16:1(9Z)/18:1(9Z))
   H2O + 1-9-hexadecenoyl-2-9-octadecenoyl-sn-glycerol-3-phosphate ⇌ 1,2-Diacyl-sn-glycerol(16:1(9Z)/18:1(9Z)) + Phosphate  (cytosol)

249. CDP-choline: diacylglycerol choline phosphotransferase (16:1(9Z)/18:1(9Z))
   1,2-Diacyl-sn-glycerol(16:1(9Z)/18:1(9Z)) + CDPcholine ⇌ CMP + H+ + Phosphatidylcholine(16:1(9Z)/18:1(9Z))  (cytosol)

250. 2-lysophosphatidylcholine O-acyl transferase (16:1(9Z)/18:1(9Z))
   1-16:1(9Z)-2-lysophosphatidylcholine + Octadecenoyl-CoA (n-C18:1CoA) ⇌ Coenzyme A + Phosphatidylcholine(16:1(9Z)/18:1(9Z))  (cytosol)

251. CDP-ethanolamine: diacylglycerol ethanolamine phosphotransferase (16:1(9Z)/18:1(9Z))
   1,2-Diacyl-sn-glycerol(16:1(9Z)/18:1(9Z)) + CDPethanolamine ⇌ CMP + H+ + Phosphatidylethanolamine(16:1(9Z)/18:1(9Z))  (cytosol)

252. 2-lysophosphatidylethanolamine O-acyl transferase (16:1(9Z)/18:1(9Z))
   1-Acyl-sn-glycero-3-phosphoethanolamine (n-C16:1) + Octadecenoyl-CoA (n-C18:1CoA) ⇌ Coenzyme A + Phosphatidylethanolamine(16:1(9Z)/18:1(9Z))  (cytosol)

253. 1-9-Hexadecenoyl-sn-glycerol-3-phosphate O-acyltransferase (C18:0) (CoA Substrate)
   1-hexadec-9-enoyl-sn-glycerol 3-phosphate + Octadecanoyl-coa ⇌ Coenzyme A + 1-9-hexadecenoyl-2-octadecanoyl-sn-glycerol-3-phosphate  (cytosol)

254. Diacylglycerol kinase(16:1(9Z)/18:0)
   1,2-Diacyl-sn-glycerol(16:1(9Z)/18:0) + ATP ⇌ ADP + H+ + 1-9-hexadecenoyl-2-octadecanoyl-sn-glycerol-3-phosphate  (cytosol)

255. Phosphatidate phosphatase (16:1(9Z)/18:0)
   H2O + 1-9-hexadecenoyl-2-octadecanoyl-sn-glycerol-3-phosphate ⇌ 1,2-Diacyl-sn-glycerol(16:1(9Z)/18:0) + Phosphate  (cytosol)

256. CDP-choline: diacylglycerol choline phosphotransferase (16:1(9Z)/18:0)
   1,2-Diacyl-sn-glycerol(16:1(9Z)/18:0) + CDPcholine ⇌ CMP + H+ + Phosphatidylcholine(16:1(9Z)/18:0)  (cytosol)

257. 2-lysophosphatidylcholine O-acyl transferase (16:1(9Z)/18:0)
   1-16:1(9Z)-2-lysophosphatidylcholine + Octadecanoyl-coa ⇌ Coenzyme A + Phosphatidylcholine(16:1(9Z)/18:0)  (cytosol)

258. CDP-ethanolamine: diacylglycerol ethanolamine phosphotransferase (16:1(9Z)/18:0)
   1,2-Diacyl-sn-glycerol(16:1(9Z)/18:0) + CDPethanolamine ⇌ CMP + H+ + Phosphatidylethanolamine(16:1(9Z)/18:0)  (cytosol)

259. 2-lysophosphatidylethanolamine O-acyl transferase (16:1(9Z)/18:0)
   1-Acyl-sn-glycero-3-phosphoethanolamine (n-C16:1) + Octadecanoyl-coa ⇌ Coenzyme A + Phosphatidylethanolamine(16:1(9Z)/18:0)  (cytosol)

260. 1-9-hexadecenoyl-sn-glycerol-3-phosphate O-acyltransferase (24:0) (CoA Substrate)
   1-hexadec-9-enoyl-sn-glycerol 3-phosphate + Lignocericyl coenzyme A ⇌ Coenzyme A + 1-9-hexadecenoyl-2-tetracosanoyl-sn-glycerol-3-phosphate  (cytosol)

261. Phosphatidate phosphatase (16:1(9Z)/24:0)
   H2O + 1-9-hexadecenoyl-2-tetracosanoyl-sn-glycerol-3-phosphate ⇌ 1,2-Diacyl-sn-glycerol (16:1(9Z)/24:0) + Phosphate  (cytosol)

262. Glycerol-3-phosphate: acyl-coa acyltransferase C18:2(9Z,12Z)
   Glycerol 3-phosphate + Linoleic coenzyme A ⇌ 1-octadec-9-12-dienoyl-sn-glycerol 3-phosphate + Coenzyme A  (cytosol)

263. Glycerol-3-phosphate: acyl-coa acyltransferase C20:5(5Z,8Z,11Z,14Z,17Z)
   Glycerol 3-phosphate + Timnodonyl coenzyme A ⇌ 1-(5Z,8Z,11Z,14Z,17Z)-Eicosapentaenoyl-sn-glycerol-3-phosphate + Coenzyme A  (cytosol)

264. 1-5,8,11,14,17-Icosapentaenoyl-sn-glycerol-3-phosphate O-acyltransferase (C22:6(4Z,7Z,10Z,13Z,16Z,19Z)) (CoA Substrate)
   1-(5Z,8Z,11Z,14Z,17Z)-Eicosapentaenoyl-sn-glycerol-3-phosphate + Cervonyl coenzyme A ⇌ Coenzyme A + 1-5,8,11,14,17-eicosapentaenoyl-2-4,7,10,13,16,19-docosahexaenoyl-sn-glycerol-3-phosphate  (cytosol)

265. Diacylglycerol kinase(20:5(5Z,8Z,11Z,14Z,17Z)/22:6(4Z,7Z,10Z,13Z,16Z,19Z))
   1,2-Diacyl-sn-glycerol(20:5(5Z,8Z,11Z,14Z,17Z)/22:6(4Z,7Z,10Z,13Z,16Z,19Z)) + ATP ⇌ ADP + H+ + 1-5,8,11,14,17-eicosapentaenoyl-2-4,7,10,13,16,19-docosahexaenoyl-sn-glycerol-3-phosphate  (cytosol)

266. Phosphatidate phosphatase (20:5(5Z,8Z,11Z,14Z,17Z)/22:6(4Z,7Z,10Z,13Z,16Z,19Z))
   H2O + 1-5,8,11,14,17-eicosapentaenoyl-2-4,7,10,13,16,19-docosahexaenoyl-sn-glycerol-3-phosphate ⇌ 1,2-Diacyl-sn-glycerol(20:5(5Z,8Z,11Z,14Z,17Z)/22:6(4Z,7Z,10Z,13Z,16Z,19Z)) + Phosphate  (cytosol)

267. CDP-choline: diacylglycerol choline phosphotransferase (20:5(5Z,8Z,11Z,14Z,17Z)/22:6(4Z,7Z,10Z,13Z,16Z,19Z))
   1,2-Diacyl-sn-glycerol(20:5(5Z,8Z,11Z,14Z,17Z)/22:6(4Z,7Z,10Z,13Z,16Z,19Z)) + CDPcholine ⇌ CMP + H+ + Phosphatidylcholine(20:5(5Z,8Z,11Z,14Z,17Z)/22:6(4Z,7Z,10Z,13Z,16Z,19Z))  (cytosol)

268. 2-lysophosphatidylcholine O-acyl transferase (20:5(5Z,8Z,11Z,14Z,17Z)/22:6(4Z,7Z,10Z,13Z,16Z,19Z))
   1-20:5(5Z,8Z,11Z,14Z,17Z)-2-lysophosphatidylcholine + Cervonyl coenzyme A ⇌ Coenzyme A + Phosphatidylcholine(20:5(5Z,8Z,11Z,14Z,17Z)/22:6(4Z,7Z,10Z,13Z,16Z,19Z))  (cytosol)

269. CDP-ethanolamine: diacylglycerol ethanolamine phosphotransferase (20:5(5Z,8Z,11Z,14Z,17Z)/22:6(4Z,7Z,10Z,13Z,16Z,19Z))
   1,2-Diacyl-sn-glycerol(20:5(5Z,8Z,11Z,14Z,17Z)/22:6(4Z,7Z,10Z,13Z,16Z,19Z)) + CDPethanolamine ⇌ CMP + H+ + Phosphatidylethanolamine(20:5(5Z,8Z,11Z,14Z,17Z)/22:6(4Z,7Z,10Z,13Z,16Z,19Z))  (cytosol)

270. 2-lysophosphatidylethanolamine O-acyl transferase (20:5(5Z,8Z,11Z,14Z,17Z)/22:6(4Z,7Z,10Z,13Z,16Z,19Z))
   1-20:5(5Z,8Z,11Z,14Z,17Z)-2-lysophosphatidylethanolamine + Cervonyl coenzyme A ⇌ Coenzyme A + Phosphatidylethanolamine(20:5(5Z,8Z,11Z,14Z,17Z)/22:6(4Z,7Z,10Z,13Z,16Z,19Z))  (cytosol)

271. 1-5,8,11,14,17-Icosapentaenoyl-sn-glycerol-3-phosphate O-acyltransferase (C20:5(5Z,8Z,11Z,14Z,17Z)) (CoA Substrate)
   1-(5Z,8Z,11Z,14Z,17Z)-Eicosapentaenoyl-sn-glycerol-3-phosphate + Timnodonyl coenzyme A ⇌ Coenzyme A + 1-5,8,11,14,17-eicosapentaenoyl-2-5,8,11,14,17-eicosapentaenoyl-sn-glycerol-3-phosphate  (cytosol)

272. CDP-diacylglycerol synthase(20:5(5Z,8Z,11Z,14Z,17Z)/20:5(5Z,8Z,11Z,14Z,17Z))
   CTP + H+ + 1-5,8,11,14,17-eicosapentaenoyl-2-5,8,11,14,17-eicosapentaenoyl-sn-glycerol-3-phosphate ⇌ CDP-1,2-diacyl-sn-glycerol(20:5(5Z,8Z,11Z,14Z,17Z)/20:5(5Z,8Z,11Z,14Z,17Z)) + Diphosphate  (cytosol)

273. CDP-diacylglycerol: myo-inositol 3-phosphatidyl transferase (20:5(5Z,8Z,11Z,14Z,17Z)/20:5(5Z,8Z,11Z,14Z,17Z))
   CDP-1,2-diacyl-sn-glycerol(20:5(5Z,8Z,11Z,14Z,17Z)/20:5(5Z,8Z,11Z,14Z,17Z)) + Myo-Inositol ⇌ CMP + H+ + Phosphatidylinositol(20:5(5Z,8Z,11Z,14Z,17Z)/20:5(5Z,8Z,11Z,14Z,17Z))  (cytosol)

274. Diacylglycerol kinase(20:5(5Z,8Z,11Z,14Z,17Z)/20:5(5Z,8Z,11Z,14Z,17Z))
   1,2-Diacyl-sn-glycerol(20:5(5Z,8Z,11Z,14Z,17Z)/20:5(5Z,8Z,11Z,14Z,17Z)) + ATP ⇌ ADP + H+ + 1-5,8,11,14,17-eicosapentaenoyl-2-5,8,11,14,17-eicosapentaenoyl-sn-glycerol-3-phosphate  (cytosol)

275. Phosphatidate phosphatase (20:5(5Z,8Z,11Z,14Z,17Z)/20:5(5Z,8Z,11Z,14Z,17Z))
   H2O + 1-5,8,11,14,17-eicosapentaenoyl-2-5,8,11,14,17-eicosapentaenoyl-sn-glycerol-3-phosphate ⇌ 1,2-Diacyl-sn-glycerol(20:5(5Z,8Z,11Z,14Z,17Z)/20:5(5Z,8Z,11Z,14Z,17Z)) + Phosphate  (cytosol)

276. CDP-choline: diacylglycerol choline phosphotransferase (20:5(5Z,8Z,11Z,14Z,17Z)/20:5(5Z,8Z,11Z,14Z,17Z))
   1,2-Diacyl-sn-glycerol(20:5(5Z,8Z,11Z,14Z,17Z)/20:5(5Z,8Z,11Z,14Z,17Z)) + CDPcholine ⇌ CMP + H+ + Phosphatidylcholine(20:5(5Z,8Z,11Z,14Z,17Z)/20:5(5Z,8Z,11Z,14Z,17Z))  (cytosol)

277. 2-lysophosphatidylcholine O-acyl transferase (20:5(5Z,8Z,11Z,14Z,17Z)/20:5(5Z,8Z,11Z,14Z,17Z))
   1-20:5(5Z,8Z,11Z,14Z,17Z)-2-lysophosphatidylcholine + Timnodonyl coenzyme A ⇌ Coenzyme A + Phosphatidylcholine(20:5(5Z,8Z,11Z,14Z,17Z)/20:5(5Z,8Z,11Z,14Z,17Z))  (cytosol)

278. CDP-ethanolamine: diacylglycerol ethanolamine phosphotransferase (20:5(5Z,8Z,11Z,14Z,17Z)/20:5(5Z,8Z,11Z,14Z,17Z))
   1,2-Diacyl-sn-glycerol(20:5(5Z,8Z,11Z,14Z,17Z)/20:5(5Z,8Z,11Z,14Z,17Z)) + CDPethanolamine ⇌ CMP + H+ + Phosphatidylethanolamine(20:5(5Z,8Z,11Z,14Z,17Z)/20:5(5Z,8Z,11Z,14Z,17Z))  (cytosol)

279. 2-lysophosphatidylethanolamine O-acyl transferase (20:5(5Z,8Z,11Z,14Z,17Z)/20:5(5Z,8Z,11Z,14Z,17Z))
   1-20:5(5Z,8Z,11Z,14Z,17Z)-2-lysophosphatidylethanolamine + Timnodonyl coenzyme A ⇌ Coenzyme A + Phosphatidylethanolamine(20:5(5Z,8Z,11Z,14Z,17Z)/20:5(5Z,8Z,11Z,14Z,17Z))  (cytosol)

280. 1-5,8,11,14,17-Icosapentaenoyl-sn-glycerol-3-phosphate O-acyltransferase (C16:1(9Z)) (CoA Substrate)
   1-(5Z,8Z,11Z,14Z,17Z)-Eicosapentaenoyl-sn-glycerol-3-phosphate + Hexadecenoyl-CoA (n-C16:1CoA) ⇌ Coenzyme A + 1-5,8,11,14,17-eicosapentaenoyl-2-9-hexadecenoyl-sn-glycerol-3-phosphate  (cytosol)

281. CDP-diacylglycerol synthase(20:5(5Z,8Z,11Z,14Z,17Z)/16:1(9Z))
   CTP + H+ + 1-5,8,11,14,17-eicosapentaenoyl-2-9-hexadecenoyl-sn-glycerol-3-phosphate ⇌ CDP-1,2-diacyl-sn-glycerol(20:5(5Z,8Z,11Z,14Z,17Z)/16:1(9Z)) + Diphosphate  (cytosol)

282. CDP-diacylglycerol: myo-inositol 3-phosphatidyl transferase (20:5(5Z,8Z,11Z,14Z,17Z)/16:1(9Z))
   CDP-1,2-diacyl-sn-glycerol(20:5(5Z,8Z,11Z,14Z,17Z)/16:1(9Z)) + Myo-Inositol ⇌ CMP + H+ + Phosphatidylinositol(20:5(5Z,8Z,11Z,14Z,17Z)/16:1(9Z))  (cytosol)

283. Diacylglycerol kinase(20:5(5Z,8Z,11Z,14Z,17Z)/16:1(9Z))
   1,2-Diacyl-sn-glycerol(20:5(5Z,8Z,11Z,14Z,17Z)/16:1(9Z)) + ATP ⇌ ADP + H+ + 1-5,8,11,14,17-eicosapentaenoyl-2-9-hexadecenoyl-sn-glycerol-3-phosphate  (cytosol)

284. Phosphatidate phosphatase (20:5(5Z,8Z,11Z,14Z,17Z)/16:1(9Z))
   H2O + 1-5,8,11,14,17-eicosapentaenoyl-2-9-hexadecenoyl-sn-glycerol-3-phosphate ⇌ 1,2-Diacyl-sn-glycerol(20:5(5Z,8Z,11Z,14Z,17Z)/16:1(9Z)) + Phosphate  (cytosol)

285. CDP-choline: diacylglycerol choline phosphotransferase (20:5(5Z,8Z,11Z,14Z,17Z)/16:1(9Z))
   1,2-Diacyl-sn-glycerol(20:5(5Z,8Z,11Z,14Z,17Z)/16:1(9Z)) + CDPcholine ⇌ CMP + H+ + Phosphatidylcholine(20:5(5Z,8Z,11Z,14Z,17Z)/16:1(9Z))  (cytosol)

286. 2-lysophosphatidylcholine O-acyl transferase (20:5(5Z,8Z,11Z,14Z,17Z)/16:1(9Z))
   1-20:5(5Z,8Z,11Z,14Z,17Z)-2-lysophosphatidylcholine + Hexadecenoyl-CoA (n-C16:1CoA) ⇌ Coenzyme A + Phosphatidylcholine(20:5(5Z,8Z,11Z,14Z,17Z)/16:1(9Z))  (cytosol)

287. CDP-ethanolamine: diacylglycerol ethanolamine phosphotransferase (20:5(5Z,8Z,11Z,14Z,17Z)/16:1(9Z))
   1,2-Diacyl-sn-glycerol(20:5(5Z,8Z,11Z,14Z,17Z)/16:1(9Z)) + CDPethanolamine ⇌ CMP + H+ + Phosphatidylethanolamine(20:5(5Z,8Z,11Z,14Z,17Z)/16:1(9Z))  (cytosol)

288. 2-lysophosphatidylethanolamine O-acyl transferase (20:5(5Z,8Z,11Z,14Z,17Z)/16:1(9Z))
   1-20:5(5Z,8Z,11Z,14Z,17Z)-2-lysophosphatidylethanolamine + Hexadecenoyl-CoA (n-C16:1CoA) ⇌ Coenzyme A + Phosphatidylethanolamine(20:5(5Z,8Z,11Z,14Z,17Z)/16:1(9Z))  (cytosol)

289. 1-5,8,11,14,17-Icosapentaenoyl-sn-glycerol-3-phosphate O-acyltransferase (C14:0) (CoA Substrate)
   1-(5Z,8Z,11Z,14Z,17Z)-Eicosapentaenoyl-sn-glycerol-3-phosphate + Tetradecanoyl-CoA (n-C14:0CoA) ⇌ Coenzyme A + 1-5,8,11,14,17-eicosapentaenoyl-2-tetradecanoyl-sn-glycerol-3-phosphate  (cytosol)

290. Diacylglycerol kinase(20:5(5Z,8Z,11Z,14Z,17Z)/14:0)
   1,2-Diacyl-sn-glycerol(20:5(5Z,8Z,11Z,14Z,17Z)/14:0) + ATP ⇌ ADP + H+ + 1-5,8,11,14,17-eicosapentaenoyl-2-tetradecanoyl-sn-glycerol-3-phosphate  (cytosol)

291. Phosphatidate phosphatase (20:5(5Z,8Z,11Z,14Z,17Z)/14:0)
   H2O + 1-5,8,11,14,17-eicosapentaenoyl-2-tetradecanoyl-sn-glycerol-3-phosphate ⇌ 1,2-Diacyl-sn-glycerol(20:5(5Z,8Z,11Z,14Z,17Z)/14:0) + Phosphate  (cytosol)

292. CDP-choline: diacylglycerol choline phosphotransferase (20:5(5Z,8Z,11Z,14Z,17Z)/14:0)
   1,2-Diacyl-sn-glycerol(20:5(5Z,8Z,11Z,14Z,17Z)/14:0) + CDPcholine ⇌ CMP + H+ + Phosphatidylcholine(20:5(5Z,8Z,11Z,14Z,17Z)/14:0)  (cytosol)

293. 2-lysophosphatidylcholine O-acyl transferase (20:5(5Z,8Z,11Z,14Z,17Z)/14:0)
   1-20:5(5Z,8Z,11Z,14Z,17Z)-2-lysophosphatidylcholine + Tetradecanoyl-CoA (n-C14:0CoA) ⇌ Coenzyme A + Phosphatidylcholine(20:5(5Z,8Z,11Z,14Z,17Z)/14:0)  (cytosol)

294. CDP-ethanolamine: diacylglycerol ethanolamine phosphotransferase (20:5(5Z,8Z,11Z,14Z,17Z)/14:0)
   1,2-Diacyl-sn-glycerol(20:5(5Z,8Z,11Z,14Z,17Z)/14:0) + CDPethanolamine ⇌ CMP + H+ + Phosphatidylethanolamine(20:5(5Z,8Z,11Z,14Z,17Z)/14:0)  (cytosol)

295. 2-lysophosphatidylethanolamine O-acyl transferase (20:5(5Z,8Z,11Z,14Z,17Z)/14:0)
   1-20:5(5Z,8Z,11Z,14Z,17Z)-2-lysophosphatidylethanolamine + Tetradecanoyl-CoA (n-C14:0CoA) ⇌ Coenzyme A + Phosphatidylethanolamine(20:5(5Z,8Z,11Z,14Z,17Z)/14:0)  (cytosol)

296. 1-5,8,11,14,17-Icosapentaenoyl-sn-glycerol-3-phosphate O-acyltransferase (C18:1(9Z)) (CoA Substrate)
   1-(5Z,8Z,11Z,14Z,17Z)-Eicosapentaenoyl-sn-glycerol-3-phosphate + Octadecenoyl-CoA (n-C18:1CoA) ⇌ Coenzyme A + 1-5,8,11,14,17-eicosapentaenoyl-2-9-octadecenoyl-sn-glycerol-3-phosphate  (cytosol)

297. Diacylglycerol kinase(20:5(5Z,8Z,11Z,14Z,17Z)/18:1(9Z))
   1,2-Diacyl-sn-glycerol(20:5(5Z,8Z,11Z,14Z,17Z)/18:1(9Z)) + ATP ⇌ ADP + H+ + 1-5,8,11,14,17-eicosapentaenoyl-2-9-octadecenoyl-sn-glycerol-3-phosphate  (cytosol)

298. Phosphatidate phosphatase (20:5(5Z,8Z,11Z,14Z,17Z)/18:1(9Z))
   H2O + 1-5,8,11,14,17-eicosapentaenoyl-2-9-octadecenoyl-sn-glycerol-3-phosphate ⇌ 1,2-Diacyl-sn-glycerol(20:5(5Z,8Z,11Z,14Z,17Z)/18:1(9Z)) + Phosphate  (cytosol)

299. CDP-choline: diacylglycerol choline phosphotransferase (20:5(5Z,8Z,11Z,14Z,17Z)/18:1(9Z))
   1,2-Diacyl-sn-glycerol(20:5(5Z,8Z,11Z,14Z,17Z)/18:1(9Z)) + CDPcholine ⇌ CMP + H+ + Phosphatidylcholine(20:5(5Z,8Z,11Z,14Z,17Z)/18:1(9Z))  (cytosol)

300. 2-lysophosphatidylcholine O-acyl transferase (20:5(5Z,8Z,11Z,14Z,17Z)/18:1(9Z))
   1-20:5(5Z,8Z,11Z,14Z,17Z)-2-lysophosphatidylcholine + Octadecenoyl-CoA (n-C18:1CoA) ⇌ Coenzyme A + Phosphatidylcholine(20:5(5Z,8Z,11Z,14Z,17Z)/18:1(9Z))  (cytosol)

301. CDP-ethanolamine: diacylglycerol ethanolamine phosphotransferase (20:5(5Z,8Z,11Z,14Z,17Z)/18:1(9Z))
   1,2-Diacyl-sn-glycerol(20:5(5Z,8Z,11Z,14Z,17Z)/18:1(9Z)) + CDPethanolamine ⇌ CMP + H+ + Phosphatidylethanolamine(20:5(5Z,8Z,11Z,14Z,17Z)/18:1(9Z))  (cytosol)

302. 2-lysophosphatidylethanolamine O-acyl transferase (20:5(5Z,8Z,11Z,14Z,17Z)/18:1(9Z))
   1-20:5(5Z,8Z,11Z,14Z,17Z)-2-lysophosphatidylethanolamine + Octadecenoyl-CoA (n-C18:1CoA) ⇌ Coenzyme A + Phosphatidylethanolamine(20:5(5Z,8Z,11Z,14Z,17Z)/18:1(9Z))  (cytosol)

303. 1-5,8,11,14,17-Icosapentaenoyl-sn-glycerol-3-phosphate O-acyltransferase (C16:0) (CoA Substrate)
   1-(5Z,8Z,11Z,14Z,17Z)-Eicosapentaenoyl-sn-glycerol-3-phosphate + Palmitoyl-CoA (n-C16:0CoA) ⇌ Coenzyme A + 1-5,8,11,14,17-eicosapentaenoyl-2-hexadecanoyl-sn-glycerol-3-phosphate  (cytosol)

304. CDP-diacylglycerol synthase(20:5(5Z,8Z,11Z,14Z,17Z)/16:0)
   CTP + H+ + 1-5,8,11,14,17-eicosapentaenoyl-2-hexadecanoyl-sn-glycerol-3-phosphate ⇌ CDP-1,2-diacyl-sn-glycerol(20:5(5Z,8Z,11Z,14Z,17Z)/16:0) + Diphosphate  (cytosol)

305. CDP-diacylglycerol: myo-inositol 3-phosphatidyl transferase (20:5(5Z,8Z,11Z,14Z,17Z)/16:0)
   CDP-1,2-diacyl-sn-glycerol(20:5(5Z,8Z,11Z,14Z,17Z)/16:0) + Myo-Inositol ⇌ CMP + H+ + Phosphatidylinositol(20:5(5Z,8Z,11Z,14Z,17Z)/16:0)  (cytosol)

306. Diacylglycerol kinase(20:5(5Z,8Z,11Z,14Z,17Z)/16:0)
   1,2-Diacyl-sn-glycerol(20:5(5Z,8Z,11Z,14Z,17Z)/16:0) + ATP ⇌ ADP + H+ + 1-5,8,11,14,17-eicosapentaenoyl-2-hexadecanoyl-sn-glycerol-3-phosphate  (cytosol)

307. Phosphatidate phosphatase (20:5(5Z,8Z,11Z,14Z,17Z)/16:0)
   H2O + 1-5,8,11,14,17-eicosapentaenoyl-2-hexadecanoyl-sn-glycerol-3-phosphate ⇌ 1,2-Diacyl-sn-glycerol(20:5(5Z,8Z,11Z,14Z,17Z)/16:0) + Phosphate  (cytosol)

308. CDP-choline: diacylglycerol choline phosphotransferase (20:5(5Z,8Z,11Z,14Z,17Z)/16:0)
   1,2-Diacyl-sn-glycerol(20:5(5Z,8Z,11Z,14Z,17Z)/16:0) + CDPcholine ⇌ CMP + H+ + Phosphatidylcholine(20:5(5Z,8Z,11Z,14Z,17Z)/16:0)  (cytosol)

309. 2-lysophosphatidylcholine O-acyl transferase (20:5(5Z,8Z,11Z,14Z,17Z)/16:0)
   1-20:5(5Z,8Z,11Z,14Z,17Z)-2-lysophosphatidylcholine + Palmitoyl-CoA (n-C16:0CoA) ⇌ Coenzyme A + Phosphatidylcholine(20:5(5Z,8Z,11Z,14Z,17Z)/16:0)  (cytosol)

310. CDP-ethanolamine: diacylglycerol ethanolamine phosphotransferase (20:5(5Z,8Z,11Z,14Z,17Z)/16:0)
   1,2-Diacyl-sn-glycerol(20:5(5Z,8Z,11Z,14Z,17Z)/16:0) + CDPethanolamine ⇌ CMP + H+ + Phosphatidylethanolamine(20:5(5Z,8Z,11Z,14Z,17Z)/16:0)  (cytosol)